Tetracycline biosynthesis in Haemophilus influenzae F3047
Subsystem of Path2Models BMID000000141952, a genome-scale metabolic model of Haemophilus influenzae F3047. It holds 1 reaction and 4 genes.
The model assigns no subsystems; reactions are grouped by the KEGG pathway of their KEGG reaction, so a group may be only a fragment of its pathway. Arrows are two-way because the pipeline did not curate directions.

- H(+) + malonyl-CoA(5-) + ADP + phosphate <=> acetyl-CoA(4-) + ATP + bicarbonate in the intracellular. Acetyl-CoA:carbon-dioxide ligase (ADP-forming) (EC 6.4.1.2), encoded by HICON_04280 or HICON_04290 or HICON_10080 or HICON_14950. KEGG R00742.

Genes: HICON_04280, HICON_04290, HICON_10080, HICON_14950